Pathway: Fatty acid metabolism - Solitalea canadensis
KEGG pathway scn01212
Organism: Solitalea canadensis (Prokaryotes > Bacteria > Bacteroidota > Solitalea)
Genes are placed on KEGG's reference pathway by orthology. The organism may not use every step.
Class: Pathway map

Fatty acid biosynthesis, elongation (module M00083, complete in this genome):
(1) Acetyl-[acyl-carrier protein] + Malonyl-[acyl-carrier protein] => Acetoacetyl-[acp]. Acetyl-[acyl-carrier protein] + Malonyl-[acyl-carrier protein] <=> Acetoacetyl-[acp] + CO2 + Acyl-carrier protein (R04355, EC 2.3.1.179). Catalysed by 3-oxoacyl-[acyl-carrier-protein] synthase II: Solca_3403, Solca_3620.
(2) Acetoacetyl-[acp] => (3R)-3-Hydroxybutanoyl-[acyl-carrier protein]. (3R)-3-Hydroxybutanoyl-[acyl-carrier protein] + NADP+ <=> Acetoacetyl-[acp] + NADPH + H+ (R04533, EC 1.1.1.100). Catalysed by 3-oxoacyl-[acyl-carrier protein] reductase: Solca_0288.
(3) (3R)-3-Hydroxybutanoyl-[acyl-carrier protein] => But-2-enoyl-[acyl-carrier protein]. (3R)-3-Hydroxybutanoyl-[acyl-carrier protein] <=> But-2-enoyl-[acyl-carrier protein] + H2O (R04428, EC 4.2.1.59). Catalysed by UDP-3-O-[3-hydroxymyristoyl] N-acetylglucosamine deacetylase / 3-hydroxyacyl-[acyl-carrier-protein] dehydratase: Solca_4085.
(4) But-2-enoyl-[acyl-carrier protein] => Butyryl-[acp]. Butyryl-[acp] + NAD+ <=> But-2-enoyl-[acyl-carrier protein] + NADH + H+ (R04429, EC 1.3.1.9). Catalysed by enoyl-[acyl-carrier protein] reductase I: Solca_0026; enoyl-[acyl-carrier protein] reductase / trans-2-enoyl-CoA reductase (NAD+): Solca_0028. Alternatively: Butyryl-[acp] + NADP+ <=> But-2-enoyl-[acyl-carrier protein] + NADPH + H+ (R04430, EC 1.3.1.10). Catalysed by enoyl-[acyl-carrier protein] reductase I: Solca_0026.
(5) Butyryl-[acp] + Malonyl-[acyl-carrier protein] => 3-Oxohexanoyl-[acp]. Butyryl-[acp] + Malonyl-[acyl-carrier protein] <=> 3-Oxohexanoyl-[acp] + CO2 + Acyl-carrier protein (R04952, EC 2.3.1.179). Catalysed by 3-oxoacyl-[acyl-carrier-protein] synthase II: Solca_3403, Solca_3620.
(6) 3-Oxohexanoyl-[acp] => (3R)-3-Hydroxyhexanoyl-[acyl-carrier protein]. (3R)-3-Hydroxyhexanoyl-[acyl-carrier protein] + NADP+ <=> 3-Oxohexanoyl-[acp] + NADPH + H+ (R04953, EC 1.1.1.100). Catalysed by 3-oxoacyl-[acyl-carrier protein] reductase: Solca_0288.
(7) (3R)-3-Hydroxyhexanoyl-[acyl-carrier protein] => trans-Hex-2-enoyl-[acp]. (3R)-3-Hydroxyhexanoyl-[acyl-carrier protein] <=> trans-Hex-2-enoyl-[acp] + H2O (R04954, EC 4.2.1.59). Catalysed by UDP-3-O-[3-hydroxymyristoyl] N-acetylglucosamine deacetylase / 3-hydroxyacyl-[acyl-carrier-protein] dehydratase: Solca_4085.
(8) trans-Hex-2-enoyl-[acp] => Hexanoyl-[acp]. Hexanoyl-[acp] + NAD+ <=> trans-Hex-2-enoyl-[acp] + NADH + H+ (R04955, EC 1.3.1.9). Catalysed by enoyl-[acyl-carrier protein] reductase I: Solca_0026; enoyl-[acyl-carrier protein] reductase / trans-2-enoyl-CoA reductase (NAD+): Solca_0028. Alternatively: Hexanoyl-[acp] + NADP+ <=> trans-Hex-2-enoyl-[acp] + NADPH + H+ (R04956, EC 1.3.1.10). Catalysed by enoyl-[acyl-carrier protein] reductase I: Solca_0026.
(9) Hexanoyl-[acp] + Malonyl-[acyl-carrier protein] => 3-Oxooctanoyl-[acp]. Hexanoyl-[acp] + Malonyl-[acyl-carrier protein] <=> 3-Oxooctanoyl-[acp] + CO2 + Acyl-carrier protein (R04957, EC 2.3.1.179). Catalysed by 3-oxoacyl-[acyl-carrier-protein] synthase II: Solca_3403, Solca_3620.
(10) 3-Oxooctanoyl-[acp] => (3R)-3-Hydroxyoctanoyl-[acyl-carrier protein]. (3R)-3-Hydroxyoctanoyl-[acyl-carrier protein] + NADP+ <=> 3-Oxooctanoyl-[acp] + NADPH + H+ (R04536, EC 1.1.1.100). Catalysed by 3-oxoacyl-[acyl-carrier protein] reductase: Solca_0288.
(11) (3R)-3-Hydroxyoctanoyl-[acyl-carrier protein] => trans-Oct-2-enoyl-[acp]. (3R)-3-Hydroxyoctanoyl-[acyl-carrier protein] <=> trans-Oct-2-enoyl-[acp] + H2O (R04537, EC 4.2.1.59). Catalysed by UDP-3-O-[3-hydroxymyristoyl] N-acetylglucosamine deacetylase / 3-hydroxyacyl-[acyl-carrier-protein] dehydratase: Solca_4085.
(12) trans-Oct-2-enoyl-[acp] => Octanoyl-[acp]. Octanoyl-[acp] + NAD+ <=> trans-Oct-2-enoyl-[acp] + NADH + H+ (R04958, EC 1.3.1.9). Catalysed by enoyl-[acyl-carrier protein] reductase I: Solca_0026; enoyl-[acyl-carrier protein] reductase / trans-2-enoyl-CoA reductase (NAD+): Solca_0028. Alternatively: Octanoyl-[acp] + NADP+ <=> trans-Oct-2-enoyl-[acp] + NADPH + H+ (R04959, EC 1.3.1.10). Catalysed by enoyl-[acyl-carrier protein] reductase I: Solca_0026.
(13) Octanoyl-[acp] + Malonyl-[acyl-carrier protein] => 3-Oxodecanoyl-[acp]. Octanoyl-[acp] + Malonyl-[acyl-carrier protein] <=> 3-Oxodecanoyl-[acp] + CO2 + Acyl-carrier protein (R04960, EC 2.3.1.179). Catalysed by 3-oxoacyl-[acyl-carrier-protein] synthase II: Solca_3403, Solca_3620.
(14) 3-Oxodecanoyl-[acp] => (3R)-3-Hydroxydecanoyl-[acyl-carrier protein]. (3R)-3-Hydroxydecanoyl-[acyl-carrier protein] + NADP+ <=> 3-Oxodecanoyl-[acp] + NADPH (R04534, EC 1.1.1.100). Catalysed by 3-oxoacyl-[acyl-carrier protein] reductase: Solca_0288.
(15) (3R)-3-Hydroxydecanoyl-[acyl-carrier protein] => trans-Dec-2-enoyl-[acp]. (3R)-3-Hydroxydecanoyl-[acyl-carrier protein] <=> trans-Dec-2-enoyl-[acp] + H2O (R04535, EC 4.2.1.59). Catalysed by UDP-3-O-[3-hydroxymyristoyl] N-acetylglucosamine deacetylase / 3-hydroxyacyl-[acyl-carrier-protein] dehydratase: Solca_4085.
(16) trans-Dec-2-enoyl-[acp] => Decanoyl-[acp]. Decanoyl-[acp] + NAD+ <=> trans-Dec-2-enoyl-[acp] + NADH + H+ (R04961, EC 1.3.1.9). Catalysed by enoyl-[acyl-carrier protein] reductase I: Solca_0026; enoyl-[acyl-carrier protein] reductase / trans-2-enoyl-CoA reductase (NAD+): Solca_0028. Alternatively: Decanoyl-[acp] + NADP+ <=> trans-Dec-2-enoyl-[acp] + NADPH + H+ (R04962, EC 1.3.1.10). Catalysed by enoyl-[acyl-carrier protein] reductase I: Solca_0026.
(17) Decanoyl-[acp] + Malonyl-[acyl-carrier protein] => 3-Oxododecanoyl-[acp]. Decanoyl-[acp] + Malonyl-[acyl-carrier protein] <=> 3-Oxododecanoyl-[acp] + CO2 + Acyl-carrier protein (R04963, EC 2.3.1.179). Catalysed by 3-oxoacyl-[acyl-carrier-protein] synthase II: Solca_3403, Solca_3620.
(18) 3-Oxododecanoyl-[acp] => (3R)-3-Hydroxydodecanoyl-[acyl-carrier protein]. (3R)-3-Hydroxydodecanoyl-[acyl-carrier protein] + NADP+ <=> 3-Oxododecanoyl-[acp] + NADPH + H+ (R04964, EC 1.1.1.100). Catalysed by 3-oxoacyl-[acyl-carrier protein] reductase: Solca_0288.
(19) (3R)-3-Hydroxydodecanoyl-[acyl-carrier protein] => trans-Dodec-2-enoyl-[acp]. (3R)-3-Hydroxydodecanoyl-[acyl-carrier protein] <=> trans-Dodec-2-enoyl-[acp] + H2O (R04965, EC 4.2.1.59). Catalysed by UDP-3-O-[3-hydroxymyristoyl] N-acetylglucosamine deacetylase / 3-hydroxyacyl-[acyl-carrier-protein] dehydratase: Solca_4085.
(20) trans-Dodec-2-enoyl-[acp] => Dodecanoyl-[acyl-carrier protein]. Dodecanoyl-[acyl-carrier protein] + NAD+ <=> trans-Dodec-2-enoyl-[acp] + NADH + H+ (R04724, EC 1.3.1.9). Catalysed by enoyl-[acyl-carrier protein] reductase I: Solca_0026; enoyl-[acyl-carrier protein] reductase / trans-2-enoyl-CoA reductase (NAD+): Solca_0028. Alternatively: Dodecanoyl-[acyl-carrier protein] + NADP+ <=> trans-Dodec-2-enoyl-[acp] + NADPH + H+ (R04725, EC 1.3.1.10). Catalysed by enoyl-[acyl-carrier protein] reductase I: Solca_0026.
(21) Dodecanoyl-[acyl-carrier protein] + Malonyl-[acyl-carrier protein] => 3-Oxotetradecanoyl-[acp]. Dodecanoyl-[acyl-carrier protein] + Malonyl-[acyl-carrier protein] <=> 3-Oxotetradecanoyl-[acp] + CO2 + Acyl-carrier protein (R04726, EC 2.3.1.179). Catalysed by 3-oxoacyl-[acyl-carrier-protein] synthase II: Solca_3403, Solca_3620.
(22) 3-Oxotetradecanoyl-[acp] => (3R)-3-Hydroxytetradecanoyl-[acyl-carrier protein]. (3R)-3-Hydroxytetradecanoyl-[acyl-carrier protein] + NADP+ <=> 3-Oxotetradecanoyl-[acp] + NADPH + H+ (R04566, EC 1.1.1.100). Catalysed by 3-oxoacyl-[acyl-carrier protein] reductase: Solca_0288.
(23) (3R)-3-Hydroxytetradecanoyl-[acyl-carrier protein] => trans-Tetradec-2-enoyl-[acp]. (3R)-3-Hydroxytetradecanoyl-[acyl-carrier protein] <=> trans-Tetradec-2-enoyl-[acp] + H2O (R04568, EC 4.2.1.59). Catalysed by UDP-3-O-[3-hydroxymyristoyl] N-acetylglucosamine deacetylase / 3-hydroxyacyl-[acyl-carrier-protein] dehydratase: Solca_4085.
(24) trans-Tetradec-2-enoyl-[acp] => Tetradecanoyl-[acp]. Tetradecanoyl-[acp] + NAD+ <=> trans-Tetradec-2-enoyl-[acp] + NADH + H+ (R04966, EC 1.3.1.9). Catalysed by enoyl-[acyl-carrier protein] reductase I: Solca_0026; enoyl-[acyl-carrier protein] reductase / trans-2-enoyl-CoA reductase (NAD+): Solca_0028. Alternatively: Tetradecanoyl-[acp] + NADP+ <=> trans-Tetradec-2-enoyl-[acp] + NADPH + H+ (R04967, EC 1.3.1.10). Catalysed by enoyl-[acyl-carrier protein] reductase I: Solca_0026.
(25) Tetradecanoyl-[acp] + Malonyl-[acyl-carrier protein] => 3-Oxohexadecanoyl-[acp]. Tetradecanoyl-[acp] + Malonyl-[acyl-carrier protein] <=> 3-Oxohexadecanoyl-[acp] + CO2 + Acyl-carrier protein (R04968, EC 2.3.1.179). Catalysed by 3-oxoacyl-[acyl-carrier-protein] synthase II: Solca_3403, Solca_3620.
(26) 3-Oxohexadecanoyl-[acp] => (3R)-3-Hydroxypalmitoyl-[acyl-carrier protein]. (3R)-3-Hydroxypalmitoyl-[acyl-carrier protein] + NADP+ <=> 3-Oxohexadecanoyl-[acp] + NADPH + H+ (R04543, EC 1.1.1.100). Catalysed by 3-oxoacyl-[acyl-carrier protein] reductase: Solca_0288.
(27) (3R)-3-Hydroxypalmitoyl-[acyl-carrier protein] => trans-Hexadec-2-enoyl-[acp]. (3R)-3-Hydroxypalmitoyl-[acyl-carrier protein] <=> trans-Hexadec-2-enoyl-[acp] + H2O (R04544, EC 4.2.1.59). Catalysed by UDP-3-O-[3-hydroxymyristoyl] N-acetylglucosamine deacetylase / 3-hydroxyacyl-[acyl-carrier-protein] dehydratase: Solca_4085.
(28) trans-Hexadec-2-enoyl-[acp] => Hexadecanoyl-[acp]. Hexadecanoyl-[acp] + NAD+ <=> trans-Hexadec-2-enoyl-[acp] + NADH + H+ (R04969, EC 1.3.1.9). Catalysed by enoyl-[acyl-carrier protein] reductase I: Solca_0026; enoyl-[acyl-carrier protein] reductase / trans-2-enoyl-CoA reductase (NAD+): Solca_0028. Alternatively: Hexadecanoyl-[acp] + NADP+ <=> trans-Hexadec-2-enoyl-[acp] + NADPH + H+ (R04970, EC 1.3.1.10). Catalysed by enoyl-[acyl-carrier protein] reductase I: Solca_0026.

Fatty acid biosynthesis, initiation (module M00082, complete in this genome):
(1) Acetyl-CoA => Malonyl-CoA. ATP + Acetyl-CoA + HCO3- <=> ADP + Orthophosphate + Malonyl-CoA (R00742, EC 6.4.1.2). Catalysed by acetyl-CoA carboxylase, biotin carboxylase subunit: Solca_3249; acetyl-CoA carboxylase carboxyl transferase subunit alpha: Solca_3053; acetyl-CoA carboxylase carboxyl transferase subunit beta: Solca_2327; acetyl-CoA carboxylase biotin carboxyl carrier protein: Solca_3250.
(2) Malonyl-CoA => Malonyl-[acyl-carrier protein]. Malonyl-CoA + Acyl-carrier protein <=> CoA + Malonyl-[acyl-carrier protein] (R01626, EC 2.3.1.39). Catalysed by [acyl-carrier-protein] S-malonyltransferase: Solca_4283.
(3) From the substrate of step 1: Acetyl-CoA => Acetyl-[acyl-carrier protein]. Reaction R01624. No gene is listed for this step.
(4) Acetyl-[acyl-carrier protein] + Malonyl-[acyl-carrier protein] => Acetoacetyl-[acp]. Reaction R04355 (Solca_3403, Solca_3620), as in step 1 of module M00083.
* Alternative to steps 3-4: Acetyl-CoA + Malonyl-[acyl-carrier protein] => Acetoacetyl-[acp]. Acetyl-CoA + Malonyl-[acyl-carrier protein] <=> Acetoacetyl-[acp] + CoA + CO2 (R10707, EC 2.3.1.180). Catalysed by 3-oxoacyl-[acyl-carrier-protein] synthase III: Solca_1743, Solca_3251.

Further reactions:
* (S)-3-Hydroxyhexadecanoyl-CoA <=> 3-Oxopalmitoyl-CoA. (S)-3-Hydroxyhexadecanoyl-CoA + NAD+ <=> 3-Oxopalmitoyl-CoA + NADH + H+ (R04737, EC 1.1.1.35). Catalysed by 3-hydroxyacyl-CoA dehydrogenase: Solca_3143.
* 3-Oxopalmitoyl-CoA <=> Tetradecanoyl-CoA + Acetyl-CoA. Tetradecanoyl-CoA + Acetyl-CoA <=> CoA + 3-Oxopalmitoyl-CoA (R03991, EC 2.3.1.16). Catalysed by acetyl-CoA acyltransferase: Solca_3141.
* (S)-3-Hydroxytetradecanoyl-CoA <=> 3-Oxotetradecanoyl-CoA. (S)-3-Hydroxytetradecanoyl-CoA + NAD+ <=> 3-Oxotetradecanoyl-CoA + NADH (R04739, EC 1.1.1.35). Catalysed by 3-hydroxyacyl-CoA dehydrogenase: Solca_3143.
* 3-Oxotetradecanoyl-CoA <=> Lauroyl-CoA + Acetyl-CoA. Lauroyl-CoA + Acetyl-CoA <=> CoA + 3-Oxotetradecanoyl-CoA (R03858, EC 2.3.1.16). Catalysed by acetyl-CoA acyltransferase: Solca_3141.
* (S)-3-Hydroxydodecanoyl-CoA <=> 3-Oxododecanoyl-CoA. (S)-3-Hydroxydodecanoyl-CoA + NAD+ <=> 3-Oxododecanoyl-CoA + NADH + H+ (R04741, EC 1.1.1.35). Catalysed by 3-hydroxyacyl-CoA dehydrogenase: Solca_3143.
* 3-Oxododecanoyl-CoA <=> Decanoyl-CoA + Acetyl-CoA. Decanoyl-CoA + Acetyl-CoA <=> CoA + 3-Oxododecanoyl-CoA (R04742, EC 2.3.1.16). Catalysed by acetyl-CoA acyltransferase: Solca_3141.
* (S)-Hydroxydecanoyl-CoA <=> 3-Oxodecanoyl-CoA. (S)-Hydroxydecanoyl-CoA + NAD+ <=> 3-Oxodecanoyl-CoA + NADH + H+ (R04743, EC 1.1.1.35). Catalysed by 3-hydroxyacyl-CoA dehydrogenase: Solca_3143.
* 3-Oxodecanoyl-CoA <=> Octanoyl-CoA + Acetyl-CoA. Octanoyl-CoA + Acetyl-CoA <=> CoA + 3-Oxodecanoyl-CoA (R03778, EC 2.3.1.16). Catalysed by acetyl-CoA acyltransferase: Solca_3141.
* (S)-3-Hydroxyoctanoyl-CoA <=> 3-Oxooctanoyl-CoA. (S)-3-Hydroxyoctanoyl-CoA + NAD+ <=> 3-Oxooctanoyl-CoA + NADH + H+ (R04745, EC 1.1.1.35). Catalysed by 3-hydroxyacyl-CoA dehydrogenase: Solca_3143.
* 3-Oxooctanoyl-CoA <=> Hexanoyl-CoA + Acetyl-CoA. Hexanoyl-CoA + Acetyl-CoA <=> CoA + 3-Oxooctanoyl-CoA (R04747, EC 2.3.1.16). Catalysed by acetyl-CoA acyltransferase: Solca_3141.
* (S)-Hydroxyhexanoyl-CoA <=> 3-Oxohexanoyl-CoA. (S)-Hydroxyhexanoyl-CoA + NAD+ <=> 3-Oxohexanoyl-CoA + NADH + H+ (R04748, EC 1.1.1.35). Catalysed by 3-hydroxyacyl-CoA dehydrogenase: Solca_3143.
* 3-Oxohexanoyl-CoA <=> Butanoyl-CoA + Acetyl-CoA. Acetyl-CoA + Butanoyl-CoA <=> CoA + 3-Oxohexanoyl-CoA (R01177, EC 2.3.1.16, 2.3.1.9). Catalysed by acetyl-CoA C-acetyltransferase: Solca_1451; acetyl-CoA acyltransferase: Solca_3141.
* (S)-3-Hydroxybutanoyl-CoA <=> Acetoacetyl-CoA. (S)-3-Hydroxybutanoyl-CoA + NAD+ <=> Acetoacetyl-CoA + NADH + H+ (R01975, EC 1.1.1.35). Catalysed by 3-hydroxyacyl-CoA dehydrogenase: Solca_3143.
* Acetoacetyl-CoA <=> Acetyl-CoA. 2 Acetyl-CoA <=> CoA + Acetoacetyl-CoA (R00238, EC 2.3.1.16, 2.3.1.9). Catalysed by acetyl-CoA C-acetyltransferase: Solca_1451; acetyl-CoA acyltransferase: Solca_3141.
* Hexadecanoic acid => Palmitoyl-CoA. ATP + Hexadecanoic acid + CoA <=> AMP + Palmitoyl-CoA + Diphosphate (R01280, EC 6.2.1.3). Catalysed by long-chain-fatty-acid---CoA ligase: Solca_0777, Solca_3146, Solca_3147, Solca_3525.
* Hexadecanoyl-[acp] => 3-Oxostearoyl-[acp]. Hexadecanoyl-[acp] + Malonyl-[acyl-carrier protein] <=> 3-Oxostearoyl-[acp] + Acyl-carrier protein + CO2 (R07762, EC 2.3.1.179). Catalysed by 3-oxoacyl-[acyl-carrier-protein] synthase II: Solca_3403, Solca_3620.
* 3-Oxostearoyl-[acp] => (3R)-3-Hydroxyoctadecanoyl-[acyl-carrier protein]. 3-Oxostearoyl-[acp] + NADPH + H+ <=> (3R)-3-Hydroxyoctadecanoyl-[acyl-carrier protein] + NADP+ (R07763, EC 1.1.1.100). Catalysed by 3-oxoacyl-[acyl-carrier protein] reductase: Solca_0288.
* (2E)-Octadecenoyl-[acp] => Octadecanoyl-[acyl-carrier protein]. (2E)-Octadecenoyl-[acp] + NADH + H+ <=> Octadecanoyl-[acyl-carrier protein] + NAD+ (R07765, EC 1.3.1.9). Catalysed by enoyl-[acyl-carrier protein] reductase I: Solca_0026.
* Links Octadecanoyl-[acyl-carrier protein] and Oleoyl-[acyl-carrier protein]. Octadecanoyl-[acyl-carrier protein] + 2 Reduced ferredoxin + Oxygen + 2 H+ <=> Oleoyl-[acyl-carrier protein] + 2 Oxidized ferredoxin + 2 H2O (R03370, EC 1.14.19.2). Catalysed by acyl-[acyl-carrier protein] desaturase: Solca_0014.
* Links Stearoyl-CoA and Oleoyl-CoA. Stearoyl-CoA + 2 Ferrocytochrome b5 + Oxygen + 2 H+ <=> Oleoyl-CoA + 2 Ferricytochrome b5 + 2 H2O (R02222, EC 1.14.19.1). Catalysed by stearoyl-CoA desaturase (Delta-9 desaturase): Solca_3806.

Modules complete in this genome:
* beta-Oxidation, acyl-CoA synthesis (M00086)
* Fatty acid biosynthesis, initiation (M00082)
* Fatty acid biosynthesis, elongation (M00083)
